sulfolactate degradation III in an organism or community that the file does not name
Subsystem of A_muciniphila_BAA835 (cumbof/muODE), a genome-scale metabolic model of an organism or community that the file does not name. It holds 7 reactions and 3 genes.

1. L-Aspartate:2-oxoglutarate aminotransferase, EC 2.6.1.1, 2.6.1.57, 2.6.1.27
   2-Oxoglutarate + L-Aspartate <=> Oxaloacetate + L-Glutamate  (cytosol)
   Genes: NC_010655_1_1592 or NC_010655_1_1781 or NC_010655_1_2148

2. L-Phenylalanine:2-oxoglutarate aminotransferase, EC 2.6.1.1, 2.6.1.57, 2.6.1.27
   2-Oxoglutarate + L-Phenylalanine <=> L-Glutamate + Phenylpyruvate  (cytosol)
   Genes: NC_010655_1_1592 or NC_010655_1_1781 or NC_010655_1_2148

3. L-Tyrosine:2-oxoglutarate aminotransferase, EC 2.6.1.1, 2.6.1.57, 2.6.1.27
   2-Oxoglutarate + L-Tyrosine <=> L-Glutamate + p-hydroxyphenylpyruvate  (cytosol)
   Genes: NC_010655_1_1592 or NC_010655_1_1781 or NC_010655_1_2148

4. L-Cysteine:2-oxoglutarate aminotransferase, EC 2.6.1.1, 2.6.1.57, 2.6.1.27
   2-Oxoglutarate + L-Cysteine <=> L-Glutamate + Mercaptopyruvate  (cytosol)
   Genes: NC_010655_1_1592 or NC_010655_1_1781 or NC_010655_1_2148

5. L-Cysteate:2-oxoglutarate aminotransferase, EC 2.6.1.1, 2.6.1.57, 2.6.1.27
   2-Oxoglutarate + L-Cysteate <=> L-Glutamate + 3-Sulfopyruvate  (cytosol)
   Genes: NC_010655_1_1592 or NC_010655_1_1781 or NC_010655_1_2148

6. 3-Sulfino-L-alanine:2-oxoglutarate aminotransferase, EC 2.6.1.1, 2.6.1.57, 2.6.1.27
   2-Oxoglutarate + 3-Sulfinoalanine <=> L-Glutamate + 3-Sulfinopyruvate  (cytosol)
   Genes: NC_010655_1_1592 or NC_010655_1_1781 or NC_010655_1_2148

7. L-erythro-4-Hydroxyglutamate:2-oxoglutarate aminotransferase, EC 2.6.1.1, 2.6.1.57, 2.6.1.27
   2-Oxoglutarate + (2S,4R)-2-amino-4-hydroxypentanedioate <=> L-Glutamate + (2R)-2-hydroxy-4-oxopentanedioate  (cytosol)
   Genes: NC_010655_1_1592 or NC_010655_1_1781 or NC_010655_1_2148